Pathway: Fatty acid metabolism - Virgibacillus phasianinus
KEGG pathway vil01212
Organism: Virgibacillus phasianinus (Prokaryotes > Bacteria > Bacilli > Virgibacillus)
Projected from a reference pathway through KEGG orthologs, so not all of it need apply to this organism.
Class: Pathway map

[Fatty acid biosynthesis, elongation (module M00083, complete in this genome)]
1) Acetyl-[acyl-carrier protein] + Malonyl-[acyl-carrier protein] => Acetoacetyl-[acp]. Acetyl-[acyl-carrier protein] + Malonyl-[acyl-carrier protein] <=> Acetoacetyl-[acp] + CO2 + Acyl-carrier protein (R04355, EC 2.3.1.179). Catalysed by 3-oxoacyl-[acyl-carrier-protein] synthase II: fabF (CFK37_00585), fabF (CFK37_08210), CFK37_16750.
2) Acetoacetyl-[acp] => (3R)-3-Hydroxybutanoyl-[acyl-carrier protein]. (3R)-3-Hydroxybutanoyl-[acyl-carrier protein] + NADP+ <=> Acetoacetyl-[acp] + NADPH + H+ (R04533, EC 1.1.1.100). Catalysed by 3-oxoacyl-[acyl-carrier protein] reductase: CFK37_09165, CFK37_10605, CFK37_10960, CFK37_15530, CFK37_15840, CFK37_18535.
3) (3R)-3-Hydroxybutanoyl-[acyl-carrier protein] => But-2-enoyl-[acyl-carrier protein]. (3R)-3-Hydroxybutanoyl-[acyl-carrier protein] <=> But-2-enoyl-[acyl-carrier protein] + H2O (R04428, EC 4.2.1.59). Catalysed by 3-hydroxyacyl-[acyl-carrier-protein] dehydratase: fabZ (CFK37_07970).
4) But-2-enoyl-[acyl-carrier protein] => Butyryl-[acp]. Butyryl-[acp] + NAD+ <=> But-2-enoyl-[acyl-carrier protein] + NADH + H+ (R04429, EC 1.3.1.9). Catalysed by enoyl-[acyl-carrier protein] reductase I: CFK37_11205; enoyl-[acyl-carrier protein] reductase II: CFK37_07205. Alternatively: Butyryl-[acp] + NADP+ <=> But-2-enoyl-[acyl-carrier protein] + NADPH + H+ (R04430, EC 1.3.1.10). Catalysed by enoyl-[acyl-carrier protein] reductase I: CFK37_11205.
5) Butyryl-[acp] + Malonyl-[acyl-carrier protein] => 3-Oxohexanoyl-[acp]. Butyryl-[acp] + Malonyl-[acyl-carrier protein] <=> 3-Oxohexanoyl-[acp] + CO2 + Acyl-carrier protein (R04952, EC 2.3.1.179). Catalysed by 3-oxoacyl-[acyl-carrier-protein] synthase II: fabF, CFK37_16750.
6) 3-Oxohexanoyl-[acp] => (3R)-3-Hydroxyhexanoyl-[acyl-carrier protein]. (3R)-3-Hydroxyhexanoyl-[acyl-carrier protein] + NADP+ <=> 3-Oxohexanoyl-[acp] + NADPH + H+ (R04953, EC 1.1.1.100). Catalysed by 3-oxoacyl-[acyl-carrier protein] reductase: CFK37_09165, CFK37_10605, CFK37_10960, CFK37_15530, CFK37_15840, CFK37_18535.
7) (3R)-3-Hydroxyhexanoyl-[acyl-carrier protein] => trans-Hex-2-enoyl-[acp]. (3R)-3-Hydroxyhexanoyl-[acyl-carrier protein] <=> trans-Hex-2-enoyl-[acp] + H2O (R04954, EC 4.2.1.59). Catalysed by 3-hydroxyacyl-[acyl-carrier-protein] dehydratase: fabZ.
8) trans-Hex-2-enoyl-[acp] => Hexanoyl-[acp]. Hexanoyl-[acp] + NAD+ <=> trans-Hex-2-enoyl-[acp] + NADH + H+ (R04955, EC 1.3.1.9). Catalysed by enoyl-[acyl-carrier protein] reductase I: CFK37_11205; enoyl-[acyl-carrier protein] reductase II: CFK37_07205. Alternatively: Hexanoyl-[acp] + NADP+ <=> trans-Hex-2-enoyl-[acp] + NADPH + H+ (R04956, EC 1.3.1.10). Catalysed by enoyl-[acyl-carrier protein] reductase I: CFK37_11205.
9) Hexanoyl-[acp] + Malonyl-[acyl-carrier protein] => 3-Oxooctanoyl-[acp]. Hexanoyl-[acp] + Malonyl-[acyl-carrier protein] <=> 3-Oxooctanoyl-[acp] + CO2 + Acyl-carrier protein (R04957, EC 2.3.1.179). Catalysed by 3-oxoacyl-[acyl-carrier-protein] synthase II: fabF, CFK37_16750.
10) 3-Oxooctanoyl-[acp] => (3R)-3-Hydroxyoctanoyl-[acyl-carrier protein]. (3R)-3-Hydroxyoctanoyl-[acyl-carrier protein] + NADP+ <=> 3-Oxooctanoyl-[acp] + NADPH + H+ (R04536, EC 1.1.1.100). Catalysed by 3-oxoacyl-[acyl-carrier protein] reductase: CFK37_09165, CFK37_10605, CFK37_10960, CFK37_15530, CFK37_15840, CFK37_18535.
11) (3R)-3-Hydroxyoctanoyl-[acyl-carrier protein] => trans-Oct-2-enoyl-[acp]. (3R)-3-Hydroxyoctanoyl-[acyl-carrier protein] <=> trans-Oct-2-enoyl-[acp] + H2O (R04537, EC 4.2.1.59). Catalysed by 3-hydroxyacyl-[acyl-carrier-protein] dehydratase: fabZ.
12) trans-Oct-2-enoyl-[acp] => Octanoyl-[acp]. Octanoyl-[acp] + NAD+ <=> trans-Oct-2-enoyl-[acp] + NADH + H+ (R04958, EC 1.3.1.9). Catalysed by enoyl-[acyl-carrier protein] reductase I: CFK37_11205; enoyl-[acyl-carrier protein] reductase II: CFK37_07205. Alternatively: Octanoyl-[acp] + NADP+ <=> trans-Oct-2-enoyl-[acp] + NADPH + H+ (R04959, EC 1.3.1.10). Catalysed by enoyl-[acyl-carrier protein] reductase I: CFK37_11205.
13) Octanoyl-[acp] + Malonyl-[acyl-carrier protein] => 3-Oxodecanoyl-[acp]. Octanoyl-[acp] + Malonyl-[acyl-carrier protein] <=> 3-Oxodecanoyl-[acp] + CO2 + Acyl-carrier protein (R04960, EC 2.3.1.179). Catalysed by 3-oxoacyl-[acyl-carrier-protein] synthase II: fabF, CFK37_16750.
14) 3-Oxodecanoyl-[acp] => (3R)-3-Hydroxydecanoyl-[acyl-carrier protein]. (3R)-3-Hydroxydecanoyl-[acyl-carrier protein] + NADP+ <=> 3-Oxodecanoyl-[acp] + NADPH (R04534, EC 1.1.1.100). Catalysed by 3-oxoacyl-[acyl-carrier protein] reductase: CFK37_09165, CFK37_10605, CFK37_10960, CFK37_15530, CFK37_15840, CFK37_18535.
15) (3R)-3-Hydroxydecanoyl-[acyl-carrier protein] => trans-Dec-2-enoyl-[acp]. (3R)-3-Hydroxydecanoyl-[acyl-carrier protein] <=> trans-Dec-2-enoyl-[acp] + H2O (R04535, EC 4.2.1.59). Catalysed by 3-hydroxyacyl-[acyl-carrier-protein] dehydratase: fabZ.
16) trans-Dec-2-enoyl-[acp] => Decanoyl-[acp]. Decanoyl-[acp] + NAD+ <=> trans-Dec-2-enoyl-[acp] + NADH + H+ (R04961, EC 1.3.1.9). Catalysed by enoyl-[acyl-carrier protein] reductase I: CFK37_11205; enoyl-[acyl-carrier protein] reductase II: CFK37_07205. Alternatively: Decanoyl-[acp] + NADP+ <=> trans-Dec-2-enoyl-[acp] + NADPH + H+ (R04962, EC 1.3.1.10). Catalysed by enoyl-[acyl-carrier protein] reductase I: CFK37_11205.
17) Decanoyl-[acp] + Malonyl-[acyl-carrier protein] => 3-Oxododecanoyl-[acp]. Decanoyl-[acp] + Malonyl-[acyl-carrier protein] <=> 3-Oxododecanoyl-[acp] + CO2 + Acyl-carrier protein (R04963, EC 2.3.1.179). Catalysed by 3-oxoacyl-[acyl-carrier-protein] synthase II: fabF, CFK37_16750.
18) 3-Oxododecanoyl-[acp] => (3R)-3-Hydroxydodecanoyl-[acyl-carrier protein]. (3R)-3-Hydroxydodecanoyl-[acyl-carrier protein] + NADP+ <=> 3-Oxododecanoyl-[acp] + NADPH + H+ (R04964, EC 1.1.1.100). Catalysed by 3-oxoacyl-[acyl-carrier protein] reductase: CFK37_09165, CFK37_10605, CFK37_10960, CFK37_15530, CFK37_15840, CFK37_18535.
19) (3R)-3-Hydroxydodecanoyl-[acyl-carrier protein] => trans-Dodec-2-enoyl-[acp]. (3R)-3-Hydroxydodecanoyl-[acyl-carrier protein] <=> trans-Dodec-2-enoyl-[acp] + H2O (R04965, EC 4.2.1.59). Catalysed by 3-hydroxyacyl-[acyl-carrier-protein] dehydratase: fabZ.
20) trans-Dodec-2-enoyl-[acp] => Dodecanoyl-[acyl-carrier protein]. Dodecanoyl-[acyl-carrier protein] + NAD+ <=> trans-Dodec-2-enoyl-[acp] + NADH + H+ (R04724, EC 1.3.1.9). Catalysed by enoyl-[acyl-carrier protein] reductase I: CFK37_11205; enoyl-[acyl-carrier protein] reductase II: CFK37_07205. Alternatively: Dodecanoyl-[acyl-carrier protein] + NADP+ <=> trans-Dodec-2-enoyl-[acp] + NADPH + H+ (R04725, EC 1.3.1.10). Catalysed by enoyl-[acyl-carrier protein] reductase I: CFK37_11205.
21) Dodecanoyl-[acyl-carrier protein] + Malonyl-[acyl-carrier protein] => 3-Oxotetradecanoyl-[acp]. Dodecanoyl-[acyl-carrier protein] + Malonyl-[acyl-carrier protein] <=> 3-Oxotetradecanoyl-[acp] + CO2 + Acyl-carrier protein (R04726, EC 2.3.1.179). Catalysed by 3-oxoacyl-[acyl-carrier-protein] synthase II: fabF, CFK37_16750.
22) 3-Oxotetradecanoyl-[acp] => (3R)-3-Hydroxytetradecanoyl-[acyl-carrier protein]. (3R)-3-Hydroxytetradecanoyl-[acyl-carrier protein] + NADP+ <=> 3-Oxotetradecanoyl-[acp] + NADPH + H+ (R04566, EC 1.1.1.100). Catalysed by 3-oxoacyl-[acyl-carrier protein] reductase: CFK37_09165, CFK37_10605, CFK37_10960, CFK37_15530, CFK37_15840, CFK37_18535.
23) (3R)-3-Hydroxytetradecanoyl-[acyl-carrier protein] => trans-Tetradec-2-enoyl-[acp]. (3R)-3-Hydroxytetradecanoyl-[acyl-carrier protein] <=> trans-Tetradec-2-enoyl-[acp] + H2O (R04568, EC 4.2.1.59). Catalysed by 3-hydroxyacyl-[acyl-carrier-protein] dehydratase: fabZ.
24) trans-Tetradec-2-enoyl-[acp] => Tetradecanoyl-[acp]. Tetradecanoyl-[acp] + NAD+ <=> trans-Tetradec-2-enoyl-[acp] + NADH + H+ (R04966, EC 1.3.1.9). Catalysed by enoyl-[acyl-carrier protein] reductase I: CFK37_11205; enoyl-[acyl-carrier protein] reductase II: CFK37_07205. Alternatively: Tetradecanoyl-[acp] + NADP+ <=> trans-Tetradec-2-enoyl-[acp] + NADPH + H+ (R04967, EC 1.3.1.10). Catalysed by enoyl-[acyl-carrier protein] reductase I: CFK37_11205.
25) Tetradecanoyl-[acp] + Malonyl-[acyl-carrier protein] => 3-Oxohexadecanoyl-[acp]. Tetradecanoyl-[acp] + Malonyl-[acyl-carrier protein] <=> 3-Oxohexadecanoyl-[acp] + CO2 + Acyl-carrier protein (R04968, EC 2.3.1.179). Catalysed by 3-oxoacyl-[acyl-carrier-protein] synthase II: fabF, CFK37_16750.
26) 3-Oxohexadecanoyl-[acp] => (3R)-3-Hydroxypalmitoyl-[acyl-carrier protein]. (3R)-3-Hydroxypalmitoyl-[acyl-carrier protein] + NADP+ <=> 3-Oxohexadecanoyl-[acp] + NADPH + H+ (R04543, EC 1.1.1.100). Catalysed by 3-oxoacyl-[acyl-carrier protein] reductase: CFK37_09165, CFK37_10605, CFK37_10960, CFK37_15530, CFK37_15840, CFK37_18535.
27) (3R)-3-Hydroxypalmitoyl-[acyl-carrier protein] => trans-Hexadec-2-enoyl-[acp]. (3R)-3-Hydroxypalmitoyl-[acyl-carrier protein] <=> trans-Hexadec-2-enoyl-[acp] + H2O (R04544, EC 4.2.1.59). Catalysed by 3-hydroxyacyl-[acyl-carrier-protein] dehydratase: fabZ.
28) trans-Hexadec-2-enoyl-[acp] => Hexadecanoyl-[acp]. Hexadecanoyl-[acp] + NAD+ <=> trans-Hexadec-2-enoyl-[acp] + NADH + H+ (R04969, EC 1.3.1.9). Catalysed by enoyl-[acyl-carrier protein] reductase I: CFK37_11205; enoyl-[acyl-carrier protein] reductase II: CFK37_07205. Alternatively: Hexadecanoyl-[acp] + NADP+ <=> trans-Hexadec-2-enoyl-[acp] + NADPH + H+ (R04970, EC 1.3.1.10). Catalysed by enoyl-[acyl-carrier protein] reductase I: CFK37_11205.

[beta-Oxidation (module M00087, complete in this genome)]
1) Palmitoyl-CoA => trans-Hexadec-2-enoyl-CoA. Palmitoyl-CoA + FAD <=> trans-Hexadec-2-enoyl-CoA + FADH2 (R01279, EC 1.3.8.7). Catalysed by acyl-CoA dehydrogenase: CFK37_00560.
2) trans-Hexadec-2-enoyl-CoA <=> (S)-3-Hydroxyhexadecanoyl-CoA. (S)-3-Hydroxyhexadecanoyl-CoA <=> trans-Hexadec-2-enoyl-CoA + H2O (R04738, EC 4.2.1.17). Catalysed by enoyl-CoA hydratase: CFK37_07180; enoyl-CoA hydratase: CFK37_13160.
3) (S)-3-Hydroxyhexadecanoyl-CoA <=> 3-Oxopalmitoyl-CoA. (S)-3-Hydroxyhexadecanoyl-CoA + NAD+ <=> 3-Oxopalmitoyl-CoA + NADH + H+ (R04737, EC 1.1.1.35). Catalysed by 3-hydroxyacyl-CoA dehydrogenase: CFK37_11945.
4) 3-Oxopalmitoyl-CoA <=> Tetradecanoyl-CoA + Acetyl-CoA. Tetradecanoyl-CoA + Acetyl-CoA <=> CoA + 3-Oxopalmitoyl-CoA (R03991, EC 2.3.1.16). Catalysed by acetyl-CoA acyltransferase: CFK37_00555, CFK37_11950.
5) Tetradecanoyl-CoA => trans-Tetradec-2-enoyl-CoA. Tetradecanoyl-CoA + FAD <=> trans-Tetradec-2-enoyl-CoA + FADH2 (R03990, EC 1.3.8.7). Catalysed by acyl-CoA dehydrogenase: CFK37_00560.
6) trans-Tetradec-2-enoyl-CoA <=> (S)-3-Hydroxytetradecanoyl-CoA. (S)-3-Hydroxytetradecanoyl-CoA <=> trans-Tetradec-2-enoyl-CoA + H2O (R04740, EC 4.2.1.17). Catalysed by enoyl-CoA hydratase: CFK37_07180; enoyl-CoA hydratase: CFK37_13160.
7) (S)-3-Hydroxytetradecanoyl-CoA <=> 3-Oxotetradecanoyl-CoA. (S)-3-Hydroxytetradecanoyl-CoA + NAD+ <=> 3-Oxotetradecanoyl-CoA + NADH (R04739, EC 1.1.1.35). Catalysed by 3-hydroxyacyl-CoA dehydrogenase: CFK37_11945.
8) 3-Oxotetradecanoyl-CoA <=> Lauroyl-CoA + Acetyl-CoA. Lauroyl-CoA + Acetyl-CoA <=> CoA + 3-Oxotetradecanoyl-CoA (R03858, EC 2.3.1.16). Catalysed by acetyl-CoA acyltransferase: CFK37_00555, CFK37_11950.
9) Lauroyl-CoA => 2-trans-Dodecenoyl-CoA. Lauroyl-CoA + FAD <=> 2-trans-Dodecenoyl-CoA + FADH2 (R03857, EC 1.3.8.7). Catalysed by acyl-CoA dehydrogenase: CFK37_00560.
10) 2-trans-Dodecenoyl-CoA <=> (S)-3-Hydroxydodecanoyl-CoA. (S)-3-Hydroxydodecanoyl-CoA <=> 2-trans-Dodecenoyl-CoA + H2O (R04170, EC 4.2.1.17). Catalysed by enoyl-CoA hydratase: CFK37_07180; enoyl-CoA hydratase: CFK37_13160.
11) (S)-3-Hydroxydodecanoyl-CoA <=> 3-Oxododecanoyl-CoA. (S)-3-Hydroxydodecanoyl-CoA + NAD+ <=> 3-Oxododecanoyl-CoA + NADH + H+ (R04741, EC 1.1.1.35). Catalysed by 3-hydroxyacyl-CoA dehydrogenase: CFK37_11945.
12) 3-Oxododecanoyl-CoA <=> Decanoyl-CoA + Acetyl-CoA. Decanoyl-CoA + Acetyl-CoA <=> CoA + 3-Oxododecanoyl-CoA (R04742, EC 2.3.1.16). Catalysed by acetyl-CoA acyltransferase: CFK37_00555, CFK37_11950.
13) Decanoyl-CoA => trans-Dec-2-enoyl-CoA. Decanoyl-CoA + FAD <=> trans-Dec-2-enoyl-CoA + FADH2 (R04754, EC 1.3.8.7). Catalysed by acyl-CoA dehydrogenase: CFK37_00560.
14) trans-Dec-2-enoyl-CoA <=> (S)-Hydroxydecanoyl-CoA. (S)-Hydroxydecanoyl-CoA <=> trans-Dec-2-enoyl-CoA + H2O (R04744, EC 4.2.1.17). Catalysed by enoyl-CoA hydratase: CFK37_07180; enoyl-CoA hydratase: CFK37_13160.
15) (S)-Hydroxydecanoyl-CoA <=> 3-Oxodecanoyl-CoA. (S)-Hydroxydecanoyl-CoA + NAD+ <=> 3-Oxodecanoyl-CoA + NADH + H+ (R04743, EC 1.1.1.35). Catalysed by 3-hydroxyacyl-CoA dehydrogenase: CFK37_11945.
16) 3-Oxodecanoyl-CoA <=> Octanoyl-CoA + Acetyl-CoA. Octanoyl-CoA + Acetyl-CoA <=> CoA + 3-Oxodecanoyl-CoA (R03778, EC 2.3.1.16). Catalysed by acetyl-CoA acyltransferase: CFK37_00555, CFK37_11950.
17) Octanoyl-CoA => trans-Oct-2-enoyl-CoA. Octanoyl-CoA + FAD <=> trans-Oct-2-enoyl-CoA + FADH2 (R03777, EC 1.3.8.7). Catalysed by acyl-CoA dehydrogenase: CFK37_00560.
18) trans-Oct-2-enoyl-CoA <=> (S)-3-Hydroxyoctanoyl-CoA. (S)-3-Hydroxyoctanoyl-CoA <=> trans-Oct-2-enoyl-CoA + H2O (R04746, EC 4.2.1.17). Catalysed by enoyl-CoA hydratase: CFK37_07180; enoyl-CoA hydratase: CFK37_13160.
19) (S)-3-Hydroxyoctanoyl-CoA <=> 3-Oxooctanoyl-CoA. (S)-3-Hydroxyoctanoyl-CoA + NAD+ <=> 3-Oxooctanoyl-CoA + NADH + H+ (R04745, EC 1.1.1.35). Catalysed by 3-hydroxyacyl-CoA dehydrogenase: CFK37_11945.
20) 3-Oxooctanoyl-CoA <=> Hexanoyl-CoA + Acetyl-CoA. Hexanoyl-CoA + Acetyl-CoA <=> CoA + 3-Oxooctanoyl-CoA (R04747, EC 2.3.1.16). Catalysed by acetyl-CoA acyltransferase: CFK37_00555, CFK37_11950.
21) Hexanoyl-CoA => trans-Hex-2-enoyl-CoA. Hexanoyl-CoA + FAD <=> trans-Hex-2-enoyl-CoA + FADH2 (R04751, EC 1.3.8.1, 1.3.8.7). Catalysed by butyryl-CoA dehydrogenase: CFK37_07720; acyl-CoA dehydrogenase: CFK37_00560.
22) trans-Hex-2-enoyl-CoA <=> (S)-Hydroxyhexanoyl-CoA. (S)-Hydroxyhexanoyl-CoA <=> trans-Hex-2-enoyl-CoA + H2O (R04749, EC 4.2.1.17). Catalysed by enoyl-CoA hydratase: CFK37_07180.
23) (S)-Hydroxyhexanoyl-CoA <=> 3-Oxohexanoyl-CoA. (S)-Hydroxyhexanoyl-CoA + NAD+ <=> 3-Oxohexanoyl-CoA + NADH + H+ (R04748, EC 1.1.1.35). Catalysed by 3-hydroxyacyl-CoA dehydrogenase: CFK37_11945.
24) 3-Oxohexanoyl-CoA <=> Butanoyl-CoA + Acetyl-CoA. Acetyl-CoA + Butanoyl-CoA <=> CoA + 3-Oxohexanoyl-CoA (R01177, EC 2.3.1.16, 2.3.1.9). Catalysed by acetyl-CoA C-acetyltransferase: CFK37_07705, CFK37_11295; acetyl-CoA acyltransferase: CFK37_00555, CFK37_11950.
25) Butanoyl-CoA <=> Crotonoyl-CoA. Butanoyl-CoA + FAD <=> FADH2 + Crotonoyl-CoA (R01175, EC 1.3.8.1, 1.3.8.7). Catalysed by butyryl-CoA dehydrogenase: CFK37_07720; acyl-CoA dehydrogenase: CFK37_00560.
26) Crotonoyl-CoA <=> (S)-3-Hydroxybutanoyl-CoA. (S)-3-Hydroxybutanoyl-CoA <=> Crotonoyl-CoA + H2O (R03026, EC 4.2.1.17). Catalysed by enoyl-CoA hydratase: CFK37_07180; enoyl-CoA hydratase: CFK37_13160.
27) (S)-3-Hydroxybutanoyl-CoA <=> Acetoacetyl-CoA. (S)-3-Hydroxybutanoyl-CoA + NAD+ <=> Acetoacetyl-CoA + NADH + H+ (R01975, EC 1.1.1.35). Catalysed by 3-hydroxyacyl-CoA dehydrogenase: CFK37_11945.
28) Acetoacetyl-CoA <=> Acetyl-CoA. 2 Acetyl-CoA <=> CoA + Acetoacetyl-CoA (R00238, EC 2.3.1.16, 2.3.1.9). Catalysed by acetyl-CoA C-acetyltransferase: CFK37_07705, CFK37_11295; acetyl-CoA acyltransferase: CFK37_00555, CFK37_11950.

[Fatty acid biosynthesis, initiation (module M00082, complete in this genome)]
1) Acetyl-CoA => Malonyl-CoA. ATP + Acetyl-CoA + HCO3- <=> ADP + Orthophosphate + Malonyl-CoA (R00742, EC 6.4.1.2). Catalysed by acetyl-CoA carboxylase, biotin carboxylase subunit: accC (CFK37_14300), CFK37_15280; acetyl-CoA carboxylase carboxyl transferase subunit alpha: accA (CFK37_12930); acetyl-CoA carboxylase carboxyl transferase subunit beta: CFK37_12925; acetyl-CoA carboxylase biotin carboxyl carrier protein: accB (CFK37_14295), CFK37_15275.
2) Malonyl-CoA => Malonyl-[acyl-carrier protein]. Malonyl-CoA + Acyl-carrier protein <=> CoA + Malonyl-[acyl-carrier protein] (R01626, EC 2.3.1.39). Catalysed by [acyl-carrier-protein] S-malonyltransferase: fabD (CFK37_15845).
3) From the substrate of step 1: Acetyl-CoA => Acetyl-[acyl-carrier protein]. Reaction R01624. No gene is listed for this step.
4) Acetyl-[acyl-carrier protein] + Malonyl-[acyl-carrier protein] => Acetoacetyl-[acp]. Reaction R04355 (fabF, CFK37_16750), as in step 1 of module M00083.
* Alternative to steps 3-4: Acetyl-CoA + Malonyl-[acyl-carrier protein] => Acetoacetyl-[acp]. Acetyl-CoA + Malonyl-[acyl-carrier protein] <=> Acetoacetyl-[acp] + CoA + CO2 (R10707, EC 2.3.1.180). Catalysed by 3-oxoacyl-[acyl-carrier-protein] synthase III: CFK37_00590.

[Further reactions]
* Hexadecanoic acid => Palmitoyl-CoA. ATP + Hexadecanoic acid + CoA <=> AMP + Palmitoyl-CoA + Diphosphate (R01280, EC 6.2.1.3). Catalysed by long-chain-fatty-acid---CoA ligase: CFK37_00780, CFK37_13150, CFK37_14455.
* Hexadecanoyl-[acp] => 3-Oxostearoyl-[acp]. Hexadecanoyl-[acp] + Malonyl-[acyl-carrier protein] <=> 3-Oxostearoyl-[acp] + Acyl-carrier protein + CO2 (R07762, EC 2.3.1.179). Catalysed by 3-oxoacyl-[acyl-carrier-protein] synthase II: fabF, CFK37_16750.
* 3-Oxostearoyl-[acp] => (3R)-3-Hydroxyoctadecanoyl-[acyl-carrier protein]. 3-Oxostearoyl-[acp] + NADPH + H+ <=> (3R)-3-Hydroxyoctadecanoyl-[acyl-carrier protein] + NADP+ (R07763, EC 1.1.1.100). Catalysed by 3-oxoacyl-[acyl-carrier protein] reductase: CFK37_09165, CFK37_10605, CFK37_10960, CFK37_15530, CFK37_15840, CFK37_18535.
* (3R)-3-Hydroxyoctadecanoyl-[acyl-carrier protein] => (2E)-Octadecenoyl-[acp]. (3R)-3-Hydroxyoctadecanoyl-[acyl-carrier protein] <=> (2E)-Octadecenoyl-[acp] + H2O (R07764, EC 2.3.1.-, 4.2.1.-). Catalysed by 3-hydroxyacyl-[acyl-carrier-protein] dehydratase: fabZ.
* (2E)-Octadecenoyl-[acp] => Octadecanoyl-[acyl-carrier protein]. (2E)-Octadecenoyl-[acp] + NADH + H+ <=> Octadecanoyl-[acyl-carrier protein] + NAD+ (R07765, EC 1.3.1.9). Catalysed by enoyl-[acyl-carrier protein] reductase I: CFK37_11205; enoyl-[acyl-carrier protein] reductase II: CFK37_07205.

[Modules complete in this genome]
* beta-Oxidation, acyl-CoA synthesis (M00086)
* Fatty acid biosynthesis, initiation (M00082)
* Fatty acid biosynthesis, elongation (M00083)
* beta-Oxidation (M00087)
